# Cardiolipin Biosynthesis CL(16:0/i-19:0/i-21:0/22:0) (SMP0209120)

Organism: Homo sapiens
Category: Metabolic

## Summary
Cardiolipin (CL) is an important component of the inner mitochondrial membrane where it constitutes about 20% of the total lipid composition. It is essential for the optimal function of numerous enzymes that are involved in mitochondrial energy metabolism (Wikipedia). Cardiolipin biosynthesis occurs mainly in the mitochondria, but there also exists an alternative synthesis route for CDP-diacylglycerol that takes place in the endoplasmic reticulum. This second route may supplement this pathway. All membrane-localized enzymes are coloured dark green in the image. First, dihydroxyacetone phosphate (or glycerone phosphate) from glycolysis is used by the cytosolic enzyme glycerol-3-phosphate dehydrogenase [NAD(+)] to synthesize sn-glycerol 3-phosphate. Second, the mitochondrial outer membrane enzyme glycerol-3-phosphate acyltransferase esterifies an acyl-group to the sn-1 position of sn-glycerol 3-phosphate to form 1-acyl-sn-glycerol 3-phosphate (lysophosphatidic acid or LPA). Third, the enzyme 1-acyl-sn-glycerol-3-phosphate acyltransferase converts LPA into phosphatidic acid (PA or 1,2-diacyl-sn-glycerol 3-phosphate) by esterifying an acyl-group to the sn-2 position of the glycerol backbone. PA is then transferred to the inner mitochondrial membrane to continue cardiolipin synthesis. Fourth, magnesium-dependent phosphatidate cytidylyltransferase catalyzes the conversion of PA into CDP-diacylglycerol. Fifth, CDP-diacylglycerol--glycerol-3-phosphate 3-phosphatidyltransferase synthesizes phosphatidylglycerophosphate (PGP). Sixth, phosphatidylglycerophosphatase and protein-tyrosine phosphatase dephosphorylates PGP to form phosphatidylglycerol (PG). Last, cardiolipin synthase catalyzes the synthesis of cardiolipin by transferring a phosphatidyl group from a second CDP-diacylglycerol to PG. It requires a divalent metal cation cofactor.

## References
PMID 16678169, PMID 21173190, PMID 22409430, PMID 18238778, PMID 24549054, PMID 7772607, PMID 14702039, PMID 17974005